A KEGG organism pathway
Organism: Enterococcus faecalis 7L76 (Prokaryotes > Bacteria > Bacilli > Enterococcus)
Projected from a reference pathway through KEGG orthologs, so not all of it need apply to this organism.

Reactions
L-Tyrosine => L-Tyrosyl-tRNA(Tyr). ATP + L-Tyrosine + tRNA(Tyr) <=> AMP + Diphosphate + L-Tyrosyl-tRNA(Tyr) (R02918, EC 6.1.1.1). Catalysed by tyrosyl-tRNA synthetase: ENT_11450, ENT_24850.
L-Arginine => L-Arginyl-tRNA(Arg). ATP + L-Arginine + tRNA(Arg) <=> AMP + Diphosphate + L-Arginyl-tRNA(Arg) (R03646, EC 6.1.1.19). Catalysed by arginyl-tRNA synthetase: ENT_16830.
L-Asparagine => L-Asparaginyl-tRNA(Asn). ATP + L-Asparagine + tRNA(Asn) <=> AMP + Diphosphate + L-Asparaginyl-tRNA(Asn) (R03648, EC 6.1.1.22). Catalysed by asparaginyl-tRNA synthetase: ENT_15460.
L-Asparaginyl-tRNA(Asn) => L-Aspartyl-tRNA(Asn). L-Asparaginyl-tRNA(Asn) + L-Glutamate + Orthophosphate + ADP <=> L-Aspartyl-tRNA(Asn) + L-Glutamine + ATP + H2O (R04212, EC 6.3.5.6). Catalysed by aspartyl-tRNA(Asn)/glutamyl-tRNA(Gln) amidotransferase subunit A: ENT_23960; aspartyl-tRNA(Asn)/glutamyl-tRNA(Gln) amidotransferase subunit B: ENT_23950; aspartyl-tRNA(Asn)/glutamyl-tRNA(Gln) amidotransferase subunit C: ENT_23970.
L-Cysteine => L-Cysteinyl-tRNA(Cys). ATP + L-Cysteine + tRNA(Cys) <=> AMP + Diphosphate + L-Cysteinyl-tRNA(Cys) (R03650, EC 6.1.1.16). Catalysed by cysteinyl-tRNA synthetase: ENT_01040.
Glutaminyl-tRNA => L-Glutamyl-tRNA(Gln). Glutaminyl-tRNA + L-Glutamate + Orthophosphate + ADP <=> L-Glutamyl-tRNA(Gln) + L-Glutamine + ATP + H2O (R03905, EC 6.3.5.7). Catalysed by aspartyl-tRNA(Asn)/glutamyl-tRNA(Gln) amidotransferase subunit A: ENT_23960; aspartyl-tRNA(Asn)/glutamyl-tRNA(Gln) amidotransferase subunit B: ENT_23950; aspartyl-tRNA(Asn)/glutamyl-tRNA(Gln) amidotransferase subunit C: ENT_23970.
Glycine => Glycyl-tRNA(Gly). ATP + Glycine + tRNA(Gly) <=> AMP + Diphosphate + Glycyl-tRNA(Gly) (R03654, EC 6.1.1.14). Catalysed by glycyl-tRNA synthetase alpha chain: ENT_16190; glycyl-tRNA synthetase beta chain: ENT_16180.
L-Histidine => L-Histidyl-tRNA(His). ATP + L-Histidine + tRNA(His) <=> AMP + Diphosphate + L-Histidyl-tRNA(His) (R03655, EC 6.1.1.21). Catalysed by histidyl-tRNA synthetase: ENT_13110.
L-Isoleucine => L-Isoleucyl-tRNA(Ile). ATP + L-Isoleucine + tRNA(Ile) <=> AMP + Diphosphate + L-Isoleucyl-tRNA(Ile) (R03656, EC 6.1.1.5). Catalysed by isoleucyl-tRNA synthetase: ENT_20840.
L-Leucine => L-Leucyl-tRNA. ATP + L-Leucine + tRNA(Leu) <=> AMP + Diphosphate + L-Leucyl-tRNA (R03657, EC 6.1.1.4). Catalysed by leucyl-tRNA synthetase: ENT_22930.
L-Methionine => L-Methionyl-tRNA. ATP + L-Methionine + tRNA(Met) <=> AMP + Diphosphate + L-Methionyl-tRNA (R03659, EC 6.1.1.10). Catalysed by methionyl-tRNA synthetase: ENT_21590.
L-Methionyl-tRNA + 10-Formyltetrahydrofolate <=> Tetrahydrofolate + N-Formylmethionyl-tRNA (R03940, EC 2.1.2.9). Catalysed by methionyl-tRNA formyltransferase: ENT_28670.
L-Phenylalanine => L-Phenylalanyl-tRNA(Phe). ATP + L-Phenylalanine + tRNA(Phe) <=> AMP + Diphosphate + L-Phenylalanyl-tRNA(Phe) (R03660, EC 6.1.1.20). Catalysed by phenylalanyl-tRNA synthetase alpha chain: ENT_05370; phenylalanyl-tRNA synthetase beta chain: ENT_05380.
L-Proline => L-Prolyl-tRNA(Pro). ATP + L-Proline + tRNA(Pro) <=> AMP + Diphosphate + L-Prolyl-tRNA(Pro) (R03661, EC 6.1.1.15). Catalysed by prolyl-tRNA synthetase: ENT_15550.
L-Serine => L-Seryl-tRNA(Ser). ATP + L-Serine + tRNA(Ser) <=> AMP + Diphosphate + L-Seryl-tRNA(Ser) (R03662, EC 6.1.1.11). Catalysed by seryl-tRNA synthetase: ENT_01520, ENT_00130.
L-Threonine => L-Threonyl-tRNA(Thr). ATP + L-Threonine + tRNA(Thr) <=> AMP + Diphosphate + L-Threonyl-tRNA(Thr) (R03663, EC 6.1.1.3). Catalysed by threonyl-tRNA synthetase: ENT_19690.
L-Tryptophan => L-Tryptophanyl-tRNA(Trp). ATP + L-Tryptophan + tRNA(Trp) <=> AMP + Diphosphate + L-Tryptophanyl-tRNA(Trp) (R03664, EC 6.1.1.2). Catalysed by tryptophanyl-tRNA synthetase: ENT_15140, ENT_18470.
L-Valine => L-Valyl-tRNA(Val). ATP + L-Valine + tRNA(Val) <=> AMP + Diphosphate + L-Valyl-tRNA(Val) (R03665, EC 6.1.1.9). Catalysed by valyl-tRNA synthetase: ENT_26980.
L-Aspartate => L-Aspartyl-tRNA(Asp). tRNA(Asp) + L-Aspartate + ATP <=> L-Aspartyl-tRNA(Asp) + Diphosphate + AMP (R05577, EC 6.1.1.12). Catalysed by aspartyl-tRNA synthetase: ENT_13100.
L-Serine => L-Seryl-tRNA(Sec). ATP + L-Serine + tRNA(Sec) <=> AMP + Diphosphate + L-Seryl-tRNA(Sec) (R08218, EC 6.1.1.11). Catalysed by seryl-tRNA synthetase: ENT_01520, ENT_00130.

Other genes on the map
ENT_T_30930: ENT_T_30930 [K14219]
ENT_T_30830: ENT_T_30830 [K14219]
ENT_T_30820: ENT_T_30820 [K14219]
ENT_T_31010: ENT_T_31010 [K14221]
ENT_T_30860: ENT_T_30860 [K14221]
ENT_T_31070: ENT_T_31070 [K14222]
ENT_T_30800: ENT_T_30800 [K14223]
ENT_T_31060: ENT_T_31060 [K14223]
ENT_T_30990: ENT_T_30990 [K14224]
ENT_T_30910: ENT_T_30910 [K14224]
ENT_T_30880: ENT_T_30880 [K14225]
ENT_T_31050: ENT_T_31050 [K14226]
ENT_T_30890: ENT_T_30890 [K14227]
ENT_T_31080: ENT_T_31080 [K14228]
ENT_T_30920: ENT_T_30920 [K14229]
ENT_T_30970: ENT_T_30970 [K14230]
ENT_T_30840: ENT_T_30840 [K14230]
ENT_T_31020: ENT_T_31020 [K14231]
ENT_T_30870: ENT_T_30870 [K14231]
ENT_T_30850: ENT_T_30850 [K14232]
ENT_T_30900: ENT_T_30900 [K14233]
ENT_T_30940: ENT_T_30940 [K14233]
ENT_T_30980: ENT_T_30980 [K14233]
ENT_T_30950: ENT_T_30950 [K14234]
ENT_T_30810: ENT_T_30810 [K14234]
ENT_T_30960: ENT_T_30960 [K14235]
ENT_T_31090: ENT_T_31090 [K14235]
ENT_T_31040: ENT_T_31040 [K14235]
ENT_T_30790: ENT_T_30790 [K14236]
ENT_T_31030: ENT_T_31030 [K14236]
ENT_T_31000: ENT_T_31000 [K14237]

Name of this pathway: Aminoacyl-tRNA biosynthesis - Enterococcus faecalis 7L76
KEGG pathway ene00970
Class: Genetic Information Processing > Translation
